Path2Models BMID000000141947: Reactions with no subsystem
Organism: Nocardiopsis dassonvillei (strain ATCC 23218 / DSM 43111 / IMRU 509 / JCM 7437 / NCTC 10488)
21 reactions and 56 genes.

- AH2 + fumarate(2-) <-> succinate(2-) + an oxidized electron acceptor in the intracellular. succinate:acceptor oxidoreductase (EC 1.3.99.1), encoded by Ndas_3921 or Ndas_3922 or Ndas_3923 or Ndas_3926 or Ndas_3927 or Ndas_4658.
- H(+) + succinate(2-) + cystathionine <-> L-cysteine zwitterion + O-succinyl-L-homoserinate(1-) in the intracellular. R02508 (EC 2.5.1.48), encoded by Ndas_0085.
- H(+) + thioredoxin + trioxidosulfanidosulfate(1-) + O-acetyl-L-serine zwitterion <-> thioredoxin disulfide + acetate + L-cysteine zwitterion + HSO(3)(-) in the intracellular. O3-acetyl-L-serine:thiosulfate 2-amino-2-carboxyethyltransferase (reducing, L-cysteine-forming) (EC 2.5.1.47, 2.5.1.49, 4.2.99.8), encoded by Ndas_0383 or Ndas_2443 or Ndas_3306 or Ndas_0191.
- citrate <-> acetate + oxaloacetate in the intracellular. citrate oxaloacetate-lyase (forming acetate from the pro-S carboxymethyl group of citrate) (EC 4.1.3.6), encoded by Ndas_1194 or Ndas_5195 or Ndas_1832 or Ndas_4410.
- pyruvate + 2-Hydroxyethyl-ThPP <-> H(+) + 2-acetyllactate + Thiamine diphosphate in the intracellular. 2-Acetolactate pyruvate-lyase (carboxylating) (EC 2.2.1.6), encoded by Ndas_0171 or Ndas_0172 or Ndas_0915 or Ndas_4120.
- 2 H2O + formaldehyde <-> methanol + hydrogen peroxide in the intracellular. methanol:hydrogen-peroxide oxidoreductase (EC 1.11.1.21, 1.11.1.6, 1.11.1.7), encoded by Ndas_0020 or Ndas_2706 or Ndas_4585.
- isocitrate(3-) <-> citrate in the intracellular. citrate hydroxymutase (EC 4.2.1.3), encoded by Ndas_2866 or Ndas_4932.
- 2 H(+) + 2-oxoglutarate + Enzyme N6-(lipoyl)lysine <-> CO(2) + [Dihydrolipoyllysine-residue succinyltransferase] S-succinyldihydrolipoyllysine in the intracellular. 2-oxoglutarate:[dihydrolipoyllysine-residue succinyltransferase]-lipoyllysine 2-oxidoreductase (decarboxylating, acceptor-succinylating) (EC 1.2.4.2), encoded by Ndas_0943 or Ndas_0944 or Ndas_1855 or Ndas_3681 or Ndas_3950 or Ndas_5088 or Ndas_5089 or Ndas_5367.
- CoA + pyruvate + NAD(+) <-> NADH(2-) + CO(2) + acetyl-CoA(4-) in the intracellular. pyruvate:NAD+ 2-oxidoreductase (CoA-acetylating) (EC 1.2.1.-, 1.2.1.51, 1.2.4.1, 1.8.1.4, 2.3.1.12), encoded by Ndas_0025 or Ndas_0026 or Ndas_0027 or Ndas_0944 or Ndas_1855 or Ndas_3241 or Ndas_3242 or Ndas_3243 or Ndas_3950 or Ndas_4804 or Ndas_4805 or Ndas_4806 or Ndas_5367 or Ndas_5417 or Ndas_5418 or Ndas_5419.
- acetyl-CoA(4-) + Carboxybiotin-carboxyl-carrier protein <-> malonyl-CoA(5-) + Holo-[carboxylase] in the intracellular. Acetyl-CoA:carbon-dioxide ligase (ADP-forming) (EC 6.4.1.2), encoded by Ndas_2606 or Ndas_3265 or Ndas_3943.
- ATP + bicarbonate + Holo-[carboxylase] <-> Carboxybiotin-carboxyl-carrier protein + ADP + phosphate in the intracellular. biotin-carboxyl-carrier-protein:carbon-dioxide ligase (ADP-forming) (EC 6.3.4.14), encoded by Ndas_3265 or Ndas_3943 or Ndas_2606.
- 5,6,7,8-tetrahydrosarcinapterin + acetyl-CoA(4-) <-> 5-methyltetrahydrosarcinapterin(4-) + CoA + carbon monoxide(1+) in the intracellular. Tetrahydrosarcinapterin + Acetyl-CoA <=> 5-Methyl-H4SPT + CoA + CO (EC 2.3.1.-), encoded by Ndas_2225.
- CoA + 2-oxoglutarate + NAD(+) <-> NADH(2-) + CO(2) + succinyl-CoA(5-) in the intracellular. 2-Oxoglutarate dehydrogenase complex (EC 1.2.1.52, 1.2.4.2, 1.8.1.4, 2.3.1.61), encoded by Ndas_0943 or Ndas_0944 or Ndas_1855 or Ndas_3681 or Ndas_3950 or Ndas_5088 or Ndas_5089 or Ndas_5367.
- H(+) + formate <-> CO(2) + H2 in the intracellular. R09094, encoded by Ndas_0021 or Ndas_4111.
- NAD(+) + (2R,3S)-3-isopropylmalate(2-) <-> NADH(2-) + CO(2) + 4-methyl-2-oxopentanoate in the intracellular. RXN-13158.c (EC 1.1.1.85), encoded by Ndas_0175.
- H2O + prop-2-ynal + NAD(+) <-> 2 H(+) + NADH(2-) + propynoate in the intracellular. 2-Propyn-1-al:NAD+ oxidoreductase (EC 1.2.1.3), encoded by Ndas_4883.
- 3 H(+) + 2 NADH(2-) + L-histidine zwitterion <-> L-histidinol(1+) + H2O + 2 NAD(+) in the intracellular. L-Histidinol:NAD+ oxidoreductase (EC 1.1.1.23), encoded by Ndas_3192.
- (2S)-2-isopropylmalate(2-) <-> (2R,3S)-3-isopropylmalate(2-) in the intracellular. 3-isopropylmalate dehydratase (EC 4.2.1.33), encoded by Ndas_0185 or Ndas_0186.
- glycine + L-tyrosine zwitterion + L-aspartate(1-) + L-lysinium(1+) + L-threonine zwitterion + L-isoleucine zwitterion + L-leucine zwitterion + L-valine zwitterion + L-argininium(1+) + L-asparagine zwitterion + glutamate(1-) + L-glutamine zwitterion + L-proline + L-histidine zwitterion + L-alanine zwitterion + L-serine + L-cysteine zwitterion + L-methionine zwitterion + L-phenylalanine + L-tryptophan zwitterion + AMP + GMP(3-) + CMP + UMP(2-) + dAMP + dGMP(2-) + dCMP(2-) + dTMP + glycogen + ATP -> ADP + phosphate + biomass in the biomass. BIOMASS_REACTION, no gene assigned.
- 2-iminoacetate + C15815 + L-tyrosine zwitterion <-> 4-methyl-5-(2-phosphonatooxyethyl)thiazole(2-) in the intracellular. R07465, encoded by Ndas_3118.
- 4-methyl-5-(2-phosphonatooxyethyl)thiazole(2-) <-> C15815 + 1-deoxy-D-xylulose 5-phosphate(2-) + L-tyrosine zwitterion in the intracellular. R07464, encoded by Ndas_3118.

Genes: Ndas_3921, Ndas_3922, Ndas_3923, Ndas_3926, Ndas_3927, Ndas_4658, Ndas_1194, Ndas_5195, Ndas_1832, Ndas_4410, Ndas_3265, Ndas_3943, Ndas_2606, Ndas_0383, Ndas_2443, Ndas_3306, Ndas_0191, Ndas_4883, Ndas_0171, Ndas_0172, Ndas_0915, Ndas_4120, Ndas_0020, Ndas_2706, Ndas_4585, Ndas_3118, Ndas_0085, Ndas_2866, Ndas_4932, Ndas_0025, Ndas_0026, Ndas_0027, Ndas_0944, Ndas_1855, Ndas_3241, Ndas_3242, Ndas_3243, Ndas_3950, Ndas_4804, Ndas_4805, Ndas_4806, Ndas_5367, Ndas_5417, Ndas_5418, Ndas_5419, Ndas_0943, Ndas_3681, Ndas_5088, Ndas_5089, Ndas_2225, Ndas_0021, Ndas_4111, Ndas_0175, Ndas_0185, Ndas_0186, Ndas_3192